CoA synthesis in Escherichia coli EC1862
Subsystem of AGORA2 Escherichia coli EC1862, a genome-scale metabolic model of Escherichia coli EC1862, version 2.01. It holds 13 reactions and 12 genes.

1. ATP:Pantothenate 4-Phosphotransferase (r0578), EC 2.7.1.33
   ATP + pantetheine <-> ADP + H+ + Pantetheine 4-phosphate  (cytosol)
   Genes: 1005547.3.4739_7.peg

2. Phosphopantetheine Adenylyltransferase (Ec 2.7.7.3) (PTPAT)
   ATP + H+ + Pantetheine 4-phosphate -> Dephospho-CoA + Diphosphate  (cytosol)
   Genes: 1005547.3.4354_15.peg

3. Dephospho Coenzyme A Kinase (DPCOAK), EC 2.7.1.24
   ATP + Dephospho-CoA -> ADP + CoA + H+  (cytosol)
   Genes: 1005547.3.88_12.peg

4. 2 dehydropantoate formaldehyde lyase 3 methyl 2 oxobutanoate forming (2DHPL)
   2-Dehydropantoate <-> 3-methyl-2-oxobutanoate + formaldehyde  (cytosol)
   Genes: BE33_RS02325

5. 3-methyl-2-oxobutanoate hydroxymethyltransferase (MOHMT), EC 2.1.2.11
   3-methyl-2-oxobutanoate + H2O + 5,10-Methylenetetrahydrofolate -> 2-Dehydropantoate + 5,6,7,8-Tetrahydrofolate  (cytosol)
   Genes: 1005547.3.120.peg

6. 2-dehydropantoate 2-reductase (DPR), EC 1.1.1.169
   2-Dehydropantoate + H+ + NADPH -> NADP+ + (R)-Pantoate  (cytosol)
   Genes: 1005547.3.452.peg

7. pantothenate synthase (PANTS), EC 6.3.2.1
   beta-alanine + ATP + (R)-Pantoate -> AMP + H+ + (R)-Pantothenate + Diphosphate  (cytosol)
   Genes: 1005547.3.119.peg

8. Pantothenate Kinase (PNTK), EC 2.7.1.33
   ATP + (R)-Pantothenate -> D-4-Phosphopantothenate + ADP + H+  (cytosol)
   Genes: 1005547.3.4739_7.peg

9. Phosphopantothenate-Cysteine Ligase (PPNCL3), EC 6.3.2.-, 6.3.2.5
   D-4-Phosphopantothenate + ATP + L-cysteine -> N-((R)-4-Phosphopantothenoyl)-L-cysteine + AMP + H+ + Diphosphate  (cytosol)
   Genes: BE33_RS04315

10. Phosphopantothenoylcysteine Decarboxylase (PPCDC), EC 4.1.1.36
   N-((R)-4-Phosphopantothenoyl)-L-cysteine + H+ -> CO2 + Pantetheine 4-phosphate  (cytosol)
   Genes: 1005547.3.4359.peg

11. (R)-4-Phosphopantothenate:L-Cysteine Ligase Ec:6.3.2.5 (r0671)
   D-4-Phosphopantothenate + CTP + L-cysteine -> N-((R)-4-Phosphopantothenoyl)-L-cysteine + CMP + H+ + Diphosphate  (cytosol)
   Genes: 1005547.3.4359.peg

12. acyl-carrier protein synthase (ACPS1), EC 2.7.8.7
   apoprotein + CoA -> acyl carrier protein + H+ + adenosine 3,5-bismonophosphate(4-)  (cytosol)
   Genes: BE33_RS19385 or BE33_RS09510

13. [acyl-carrier-protein] phosphodiesterase (ACPpds), EC 3.1.4.14
   acyl carrier protein + H2O -> apoprotein + H+ + Pantetheine 4-phosphate  (cytosol)
   Genes: BE33_RS22990

Genes: BE33_RS02325, BE33_RS19385, BE33_RS09510, BE33_RS22990, 1005547.3.88_12.peg, 1005547.3.452.peg, 1005547.3.120.peg, 1005547.3.119.peg, 1005547.3.4739_7.peg, 1005547.3.4359.peg, BE33_RS04315, 1005547.3.4354_15.peg